Sulfur cycle - Polymorphobacter sp. PAMC 29334
KEGG pathway poq01320
Organism: Polymorphobacter sp. PAMC 29334 (Prokaryotes > Bacteria > Alphaproteobacteria > Polymorphobacter)
Projected from a reference pathway through KEGG orthologs, so not all of it need apply to this organism.
Only part of this genome's gene assignments is listed here.
Class: Pathway map

Reactions:
* Sulfate => Adenylyl sulfate. ATP + Sulfate <=> Diphosphate + Adenylyl sulfate (R00529, EC 2.7.7.4). Catalysed by bifunctional enzyme CysN/CysC: cysN (KZX46_08495); sulfate adenylyltransferase subunit 2: cysD (KZX46_08490).
* Adenylyl sulfate => 3'-Phosphoadenylyl sulfate. ATP + Adenylyl sulfate <=> ADP + 3'-Phosphoadenylyl sulfate (R00509, EC 2.7.1.25). Catalysed by bifunctional enzyme CysN/CysC: cysN.
* Hydrogen sulfide => L-Cysteine. O-Acetyl-L-serine + Hydrogen sulfide <=> L-Cysteine + Acetate (R00897, EC 2.5.1.47). Catalysed by cysteine synthase: cysK (KZX46_11330).

Modules complete in this genome:
* Cysteine biosynthesis, serine => cysteine (M00021)
